One subsystem of 306537.10 (emmamglass/ProbioticsAndWomensHealth), a genome-scale metabolic model of Corynebacterium jeikeium K411: 11 reactions and 8 genes.
The model file names no subsystems; reactions are grouped by the subsystem or pathway that their identifiers have in BiGG, VMH, KEGG or MetaCyc, so a group may be only a fragment of its pathway.
Gene identifiers with a prefix, such as cjk:jk2047, appear to be sequence matches in KEGG and can belong to other species.

1. N-Acetyl-D-glucosamine-6-phosphate amidohydrolase, EC 3.5.1.25
   N-Acetyl-D-glucosamine 6-phosphate + H2O <=> D-Glucosamine phosphate + Acetate  (cytosol)
   Genes: cjk:jk2047

2. Phosphoglucosamine Mutase, EC 5.4.2.10
   D-Glucosamine phosphate <=> D-Glucosamine1-phosphate  (cytosol)
   Genes: cjk:jk1743

3. Glucosamine-1-Phosphate N-Acetyltransferase, EC 2.3.1.157
   D-Glucosamine1-phosphate + Acetyl-CoA => CoA + H+ + N-Acetyl-D-glucosamine1-phosphate  (cytosol)
   Genes: cjk:jk1492

4. Udp-N-Acetylglucosamine Diphosphorylase, EC 2.7.7.23
   UTP + N-Acetyl-D-glucosamine1-phosphate <=> PPi + UDP-N-acetylglucosamine  (cytosol)
   Genes: cjk:jk1492

5. Phosphoenolpyruvate:Udp-N-Acetyl-D-Glucosamine 1-Carboxyvinyl-Transferase, EC 2.5.1.7
   Phosphoenolpyruvate + UDP-N-acetylglucosamine => UDP-N-acetylglucosamine enolpyruvate + Phosphate  (cytosol)
   Genes: cjk:jk0398

6. UDP-N-acetylmuramate:NADP+ oxidoreductase, EC 1.1.1.158, 1.3.1.98
   NADP + UDP-MurNAc <=> NADPH + H+ + UDP-N-acetylglucosamine enolpyruvate  (cytosol)
   Genes: cjk:jk1919

7. UDP-N-acetylmuramate:NADP+ oxidoreductase, EC 1.1.1.158, 1.3.1.98
   UDP-MurNAc + NAD <=> NADH + H+ + UDP-N-acetylglucosamine enolpyruvate  (cytosol)
   Genes: cjk:jk1919

8. Protein-N(pai)-phosphohistidine:sugar N(pai)-phosphotransferase, EC 2.7.1.69
   N-Acetylmuramate + Protein N-pros-phosphohistidine <=> 2-acetamido-3-O-[(1R)-1-carboxylatoethyl]-2-deoxy-6-O-phosphonato-beta-D-glucopyranose + Protein histidine  (cytosol)
   Genes: cjk:jk0206

9. chitobiose N-acetylglucosaminohydrolase, EC 3.2.1.52
   Chitobiose + H2O <=> 2 N-Acetyl-beta-D-glucosamine  (cytosol)
   Genes: cjk:jk0169

10. CDP-4-dehydro-3,6-dideoxy-D-glucose:NAD+ 3-oxydoreductase, EC 1.17.1.1
   CDP-4-dehydro-3,6-dideoxy-D-glucose + H2O + NAD <=> CDP-4-dehydro-6-deoxy-D-glucose + NADH + H+  (cytosol)
   Genes: htl:HPTL_1738

11. CDP-4-dehydro-3,6-dideoxy-D-glucose:NADP+ 3-oxydoreductase, EC 1.17.1.1
   H2O + NADP + CDP-4-dehydro-3,6-dideoxy-D-glucose <=> NADPH + H+ + CDP-4-dehydro-6-deoxy-D-glucose  (cytosol)
   Genes: htl:HPTL_1738

Subsystem: Amino sugar and nucleotide sugar metabolism